One subsystem of AGORA2 Cutibacterium acnes HL087PA2, a genome-scale metabolic model of Cutibacterium acnes HL087PA2, version 2.01: 10 reactions and 19 genes.

reaction | equation | compartment | EC | gene rule | PMID
3, 4-Dihydroxyphenylethyleneglycol:NAD+ Oxidoreductase | 3,4-Dihydroxymandelaldehyde + H+ + NADH <-> 3,4-Dihydroxyphenylethyleneglycol + NAD+ | cytosol | 1.1.1.1 | HMPREF9580_RS05020 or WP_002515577.1 or HMPREF9580_RS02925 or HMPREF9580_RS08935 or WP_002516672.1 or HMPREF9580_RS00460 | -
2-hydroxyhepta-2,4-diene-1,7-dioate isomerase | 2-Hydroxyhepta-2-4-dienedioate <-> 2-Oxohept-3-ene-1,7-dioate | cytosol | 4.1.1.68 | WP_002516499.1 | -
Arogenate dehydrogenase (NAD+) | L-Arogenate + NAD+ <-> CO2 + NADH + L-tyrosine | cytosol | 1.3.1.43 | 765082.3.1455_22.peg | -
Arogenate dehydrogenase (NADP+) | L-Arogenate + NADP+ <-> CO2 + NADPH + L-tyrosine | cytosol | 1.3.1.78 | HMPREF9580_RS04355 | -
Tyrosine Transaminase | 2-Oxoglutarate + L-tyrosine <-> 3-(4-hydroxyphenyl)pyruvate + L-glutamate | cytosol | 2.6.1.1, 2.6.1.5, 2.6.1.57, 2.6.1.9 | 765082.3.1104_21.peg or 765082.3.1105_21.peg or 765082.3.1398_20.peg or 765082.3.1791_17.peg | -
4-Hydroxyphenylpyruvate:oxygen oxidoreductase (decarboxylating) | 2 3-(4-hydroxyphenyl)pyruvate + O2 -> 2 4-hydroxyphenylacetate + 2 CO2 | cytosol | - | WP_002516994.1 | -
3-Maleylpyruvate cis-trans-isomerase | Maleylpyruvate <-> 3-Fumarylpyruvate | cytosol | - | WP_002524421.1 | -
PrephenateNADP+ oxidoreductase(decarboxylating) | NADP+ + Prephenate -> 3-(4-hydroxyphenyl)pyruvate + CO2 + NADPH | cytosol | 1.3.1.13 | WP_073842136.1 | -
ATP:[protein]-L-tyrosine O-phosphotransferase (receptor-type) | ATP + H+ + Protein tyrosine <-> Protein Tyrosine Phosphate + ADP | cytosol | - | WP_002515030.1 or WP_008598974.1 | -
Catechol O-Methyltransferase | S-Adenosyl-L-methionine + Tyramine -> N-methyltyraminium + S-Adenosyl-L-homocysteine + H+ | cytosol | 2.1.1.6 | HMPREF9580_RS00985 | -

Subsystem: Tyrosine metabolism